Selenocompound metabolism in Blautia faecis
Subsystem of 871665.38 (emmamglass/ProbioticsAndWomensHealth), a genome-scale metabolic model of Blautia faecis. It holds 8 reactions and 25 genes.
The model file names no subsystems; reactions are grouped by the subsystem or pathway that their identifiers have in BiGG, VMH, KEGG or MetaCyc, so a group may be only a fragment of its pathway.
Gene identifiers with a prefix, such as brq:CIT40_27720, appear to be sequence matches in KEGG and can belong to other species.

1. ATP:selenate adenylyltransferase (rxn23129_c), EC 2.7.7.4
   Selenate + ATP <=> PPi + Adenylylselenate  (cytosol)
   Genes: brq:CIT40_27720 or cace:CACET_c13400 or apai:APAC_2597 or ttm:Tthe_1587 or sno:Snov_3279 or rpt:Rpal_0824 or gao:A2G06_08380 or rpc:RPC_4017 or cac:CA_C0110

2. Hydrogen selenide:NADP+ oxidoreductase (rxn32752_c), EC 1.8.1.-, 1.8.1.9
   Selenite + 3 NADPH + 4 H+ <=> Selenide + 3 H2O + 3 NADP  (cytosol)
   Genes: bgx:ESN35_00340 or git:C6V83_10585 or dtx:ATSB10_04810 or blab:EYS05_12170 or blab:EYS05_13040 or bprs:CK3_07190

3. Selenide,Water Dikinase (rxn27531_c), EC 2.7.9.3
   H2O + ATP + Selenide <=> Selenophosphate + Phosphate + AMP + H+  (cytosol)
   Genes: bmed:GYM46_14115 or rob:CK5_23830

4. Selenocysteine synthase (rxn35492_c), EC 2.9.1.1
   L-Seryl-tRNA(Sec) + Selenophosphate <=> L-Selenocysteinyl-tRNA(Sec) + Phosphate + 2 H+  (cytosol)
   Genes: acti:UA75_20510 or tjr:TherJR_0752

5. methaneselenol:NADP+ oxidoreductase (rxn16213_c), EC 1.8.1.9
   Methylselenic acid + 2 NADPH + 3 H+ <=> Methaneselenol + 2 H2O + 2 NADP  (cytosol)
   Genes: bgx:ESN35_00340 or git:C6V83_10585 or dtx:ATSB10_04810 or blab:EYS05_12170 or blab:EYS05_13040 or bprs:CK3_07190

6. O-phosphorylhomoserine phosphate-lyase (adding selenocysteine) (rxn31264_c), EC 2.5.1.48
   Selenocysteine + O-Phosphorylhomoserine <=> Selenocystathionine + Phosphate  (cytosol)
   Genes: bprl:CL2_19730 or spir:CWM47_18795

7. Selenocystathionine L-homocysteine-lyase (deaminating) (rxn03379_c), EC 4.4.1.8
   H2O + Selenocystathionine <=> NH3 + Pyruvate + Selenohomocysteine  (cytosol)
   Genes: rho:RHOM_14860

8. 5-methyltetrahydropteroyltri-L-glutamate:L-selenohomocysteine Se-methyltransferase (rxn16206_c), EC 2.1.1.13, 2.1.1.14
   5-Methyltetrahydropteroyltri-L-glutamate + Selenohomocysteine <=> Tetrahydropteroyltri-L-glutamate + Selenomethionine  (cytosol)
   Genes: rob:CK5_13380 or rum:CK1_17470 or daa:AKL17_2636